Glycolysis / Gluconeogenesis in an organism or community that the file does not name
Subsystem of ModelinRefCondition_dgdg181_9_c (bgoli/cbmpy-dev), a genome-scale metabolic model of an organism or community that the file does not name. It holds 22 reactions.
The model file names no subsystems; reactions are grouped by the subsystem or pathway that their identifiers have in BiGG, VMH, KEGG or MetaCyc, so a group may be only a fragment of its pathway.

- ATP + D-Glucose -> ADP + H+ + D-Glucose 6-phosphate in the cytosol. Glucokinase, no gene assigned.
- D-Glycerate 2-phosphate <-> H2O + Phosphoenolpyruvate in the cytosol. enolase (EC 4.2.1.11), no gene assigned.
- ADP + H+ + Phosphoenolpyruvate -> ATP + Pyruvate in the cytosol. pyruvate kinase (EC 2.7.1.40), no gene assigned.
- NAD+ + CoA + Pyruvate -> NADH + CO2 + Acetyl-CoA in the cytosol. pyruvate dehydrogenase (EC 1.2.1, 1.2.1.51, 1.2.4.1), no gene assigned.
- ATP + H2O + Pyruvate -> 2 H+ + Phosphate + AMP + Phosphoenolpyruvate in the cytosol. phosphoenolpyruvate synthase (EC 2.7.9.2), no gene assigned.
- CoA + Pyruvate + 2 Oxidized ferredoxin -> H+ + CO2 + Acetyl-CoA + 2 Reduced ferredoxin in the cytosol. Pyruvate-ferredoxin oxidoreductase (EC 1.2.7.1, 1.2.7.11), no gene assigned.
- D-Glycerate 2-phosphate <-> 3-Phospho-D-glycerate in the cytosol. phosphoglycerate mutase (EC 5.4.2.1, 5.4.2.11, 5.4.2.12), no gene assigned.
- ATP + 3-Phospho-D-glycerate <-> ADP + 3-Phospho-D-glyceroyl phosphate in the cytosol. phosphoglycerate kinase (EC 2.7.2.3), no gene assigned.
- H+ + NADPH + 3-Phospho-D-glyceroyl phosphate -> NADP+ + Phosphate + Glyceraldehyde 3-phosphate in the cytosol. glyceraldehyde-3-phosphate dehydrogenase (NAD(P)+) (phosphorylating) (EC 1.2.1.13, 1.2.1.59), no gene assigned.
- Dihydroxyacetone phosphate <-> Glyceraldehyde 3-phosphate in the cytosol. triose-phosphate isomerase (EC 5.3.1.1), no gene assigned.
- D-Fructose 1,6-bisphosphate <-> Glyceraldehyde 3-phosphate + Dihydroxyacetone phosphate in the cytosol. fructose-bisphosphate aldolase (EC 4.1.2.13), no gene assigned.
- 3-Phospho-D-glyceroyl phosphate <-> H+ + 2,3-Disphospho-D-glycerate in the cytosol. Diphosphoglyceromutase (EC 5.4.2.4), no gene assigned.
- ATP + D-Glucose -> ADP + D-Glucose 6-phosphate + H+ in the cytosol. hexokinase (D-glucose_ATP) (EC 2.7.1.1, 2.7.1.2), no gene assigned.
- D-Glucose 6-phosphate <-> D-Fructose 6-phosphate in the cytosol. Glucose-6-phosphate isomerase (EC 5.3.1.9), no gene assigned.
- ATP + D-Fructose 6-phosphate -> ADP + H+ + D-Fructose 1,6-bisphosphate in the cytosol. Phosphofructokinase (EC 2.7.1.11), no gene assigned.
- H2O + D-Fructose 1,6-bisphosphate -> Phosphate + D-Fructose 6-phosphate in the cytosol. fructose-bisphosphatase (EC 3.1.3.11), no gene assigned.
- NADP+ + Ethanol <-> H+ + NADPH + Acetaldehyde in the cytosol. alcohol dehydrogenase (ethanol, NADP) (EC 1.1.1.1, 1.1.1.184, 1.1.1.2), no gene assigned.
- Phosphate + Glycogen -> D-Glucose 1-phosphate in the cytosol. glycogen phosphorylase, no gene assigned.
- ATP + H+ + D-Glucose 1-phosphate -> Diphosphate + ADPglucose in the cytosol. glucose-1-phosphate adenylyltransferase (EC 2.7.7.27), no gene assigned.
- ADPglucose -> ADP + H+ + Glycogen in the cytosol. glycogen synthase (ADPGlc) (EC 2.4.1.21), no gene assigned.
- Glycogen -> branching glycogen in the cytosol. 1,4-alpha-glucan branching enzyme (glycogen -> bglycogen) (EC 2.4.1.18), no gene assigned.
- Phosphate + branching glycogen -> D-Glucose 1-phosphate in the cytosol. glycogen phosphorylase (EC 2.4.1.1), no gene assigned.